One subsystem of E. coli iJR904 (bioasp/meneco-pp), a genome-scale metabolic model of an organism or community that the file does not name: 4 reactions.
The model file names no subsystems; reactions are grouped by the subsystem or pathway that their identifiers have in BiGG, VMH, KEGG or MetaCyc, so a group may be only a fragment of its pathway.

1. Isocitrate lyase, EC 4.1.3.1
   Isocitrate → Succinate + Glyoxylate  (cytosol)

2. Malate synthase, EC 2.3.3.9
   Acetyl-CoA + Glyoxylate + H2O → H+ + mal-L + CoA  (cytosol)

3. Malic enzyme (NADP), EC 1.1.1.40
   mal-L + NADP+ → Pyruvate + CO2 + NADPH  (cytosol)

4. Phosphoenolpyruvate carboxylase, EC 4.1.1.31
   CO2 + H2O + Phosphoenolpyruvate → H+ + Phosphate + Oxaloacetate  (cytosol)

Subsystem: Anaplerotic Reactions